One subsystem of model_glucose_galactose (bioasp/seed2lp), a genome-scale metabolic model of Escherichia coli str. K-12 substr. MG1655: 219 reactions and 179 genes (part 1 of 2).
The model file names no subsystems; reactions are grouped by the subsystem or pathway that their identifiers have in BiGG, VMH, KEGG or MetaCyc, so a group may be only a fragment of its pathway.

- Apoprotein + CoA -> Acyl carrier protein + H+ + Adenosine 3',5'-bisphosphate in the cytosol. Acyl-carrier protein synthase (EC 2.7.8.7), encoded by acpT [b3475] or acpS [b2563].
- Chorismate + L-Glutamine -> 4-amino-4-deoxychorismate + L-Glutamate in the cytosol. 4-amino-4-deoxychorismate synthase (EC 2.6.1.85), encoded by pabA [b3360] and pabB [b1812].
- 4-amino-4-deoxychorismate -> 4-Aminobenzoate + H+ + Pyruvate in the cytosol. 4-aminobenzoate synthase (EC 4.1.3.38), encoded by pabC [b1096].
- 4-Aminobenzoate + 6-hydroxymethyl-dihydropterin pyrophosphate -> Dihydropteroate + Diphosphate in the cytosol. Dihydropteroate synthase (EC 2.5.1.15), encoded by folP [b3177].
- ATP + Dihydropteroate + L-Glutamate -> ADP + 7,8-Dihydrofolate + H+ + Phosphate in the cytosol. Dihydrofolate synthase (EC 6.3.2.12, 6.3.2.17), encoded by folC [b2315].
- 7,8-Dihydrofolate + H+ + NADPH <-> NADP+ + 5,6,7,8-Tetrahydrofolate in the cytosol. Dihydrofolate reductase (EC 1.5.1.3), encoded by folM [b1606] or folA [b0048].
- Glyceraldehyde 3-phosphate + H+ + Pyruvate -> CO2 + 1-deoxy-D-xylulose 5-phosphate in the cytosol. 1-deoxy-D-xylulose 5-phosphate synthase (EC 2.2.1.7), encoded by dxs [b0420].
- 1-deoxy-D-xylulose 5-phosphate + H+ + NADPH -> 2-C-methyl-D-erythritol 4-phosphate + NADP+ in the cytosol. 1-deoxy-D-xylulose reductoisomerase (EC 1.1.1.267), encoded by dxr [b0173].
- 2-C-methyl-D-erythritol 4-phosphate + CTP + H+ -> 4-(cytidine 5'-diphospho)-2-C-methyl-D-erythritol + Diphosphate in the cytosol. 2-C-methyl-D-erythritol 4-phosphate cytidylyltransferase (EC 2.7.7.60), encoded by ispD [b2747].
- 4-(cytidine 5'-diphospho)-2-C-methyl-D-erythritol + ATP -> 2-phospho-4-(cytidine 5'-diphospho)-2-C-methyl-D-erythritol + ADP + H+ in the cytosol. 4-(cytidine 5'-diphospho)-2-C-methyl-D-erythritol kinase (EC 2.7.1.148), encoded by ispE [b1208].
- 2-phospho-4-(cytidine 5'-diphospho)-2-C-methyl-D-erythritol -> 2-C-methyl-D-erythritol 2,4-cyclodiphosphate + CMP in the cytosol. 2-C-methyl-D-erythritol 2,4-cyclodiphosphate synthase (EC 4.6.1.12), encoded by ispF [b2746].
- 2-C-methyl-D-erythritol 2,4-cyclodiphosphate + 2 Flavodoxin reduced + H+ -> 2 Flavodoxin semi oxidized + 1-hydroxy-2-methyl-2-(E)-butenyl 4-diphosphate + H2O in the cytosol. 2C-methyl-D-erythritol 2,4 cyclodiphosphate dehydratase, encoded by (fldB [b2895] and ispG [b2515]) or (fldA [b0684] and ispG [b2515]).
- 1-hydroxy-2-methyl-2-(E)-butenyl 4-diphosphate + H+ + NADH -> Dimethylallyl diphosphate + H2O + NAD+ in the cytosol. 1-hydroxy-2-methyl-2-(E)-butenyl 4-diphosphate reductase (dmpp) (EC 1.17.1.2), encoded by ispH [b0029].
- Dimethylallyl diphosphate + Isopentenyl diphosphate -> Geranyl diphosphate + Diphosphate in the cytosol. Dimethylallyltranstransferase (EC 2.5.1.1), encoded by ispA [b0421].
- Geranyl diphosphate + Isopentenyl diphosphate -> Farnesyl diphosphate + Diphosphate in the cytosol. Geranyltranstransferase (EC 2.5.1.10), encoded by ispA [b0421].
- Farnesyl diphosphate + H2O + Protoheme -> Heme O + Diphosphate in the cytosol. Heme O synthase (EC 2.5.1.-), encoded by cyoE [b0428].
- Farnesyl diphosphate + 5 Isopentenyl diphosphate -> All-trans-Octaprenyl diphosphate + 5 Diphosphate in the cytosol. Octaprenyl pyrophosphate synthase (EC 2.5.1.90), encoded by ispB [b3187].
- 1,4-Dihydroxy-2-naphthoate + H+ + All-trans-Octaprenyl diphosphate -> 2-Demethylmenaquinol 8 + CO2 + Diphosphate in the cytosol. 1,4-dihydroxy-2-naphthoate octaprenyltransferase (EC 2.5.1.74), encoded by menA [b3930].
- 2-Demethylmenaquinol 8 + S-Adenosyl-L-methionine -> S-Adenosyl-L-homocysteine + H+ + Menaquinol 8 in the cytosol. S-adenosylmethione:2-demthylmenaquinole methyltransferase (menaquinone 8) (EC 2.1.1.163), encoded by ubiE [b3833].
- 4-Hydroxybenzoate + All-trans-Octaprenyl diphosphate -> 3-Octaprenyl-4-hydroxybenzoate + Diphosphate in the cytosol. Hydroxybenzoate octaprenyltransferase (EC 2.5.1.39), encoded by ubiA [b4040].
- 3-Octaprenyl-4-hydroxybenzoate + H+ -> 2-Octaprenylphenol + CO2 in the cytosol. Octaprenyl-hydroxybenzoate decarboxylase (EC 4.1.1.98), encoded by ubiD [b3843] and ubiX [b2311].
- 2-Octaprenylphenol + 0.5 O2 -> 2-Octaprenyl-6-hydroxyphenol in the cytosol. 2-Octaprenylphenol hydroxylase, encoded by ubiB [b3835].
- 2-Octaprenyl-6-hydroxyphenol + S-Adenosyl-L-methionine -> 2-Octaprenyl-6-methoxyphenol + S-Adenosyl-L-homocysteine + H+ in the cytosol. 2-octaprenyl-6-hydroxyphenol methylase (EC 2.1.1.222), encoded by ubiG [b2232].
- 2-Octaprenyl-6-methoxyphenol + 0.5 O2 -> 2-Octaprenyl-6-methoxy-1,4-benzoquinol in the cytosol. 2-octaprenyl-6-methoxyphenol hydroxylase, encoded by ubiH [b2907].
- 2-Octaprenyl-6-methoxy-1,4-benzoquinol + S-Adenosyl-L-methionine -> 2-Octaprenyl-3-methyl-6-methoxy- 1,4-benzoquinol + S-Adenosyl-L-homocysteine + H+ in the cytosol. 2-Octaprenyl-6-methoxy-benzoquinol methylase (EC 2.1.1.201), encoded by ubiE [b3833].
- 2-Octaprenyl-3-methyl-6-methoxy- 1,4-benzoquinol + 0.5 O2 -> 2-Octaprenyl-3-methyl-5-hydroxy-6-methoxy-1,4-benzoquinol in the cytosol. 2-Octaprenyl-3-methyl-6-methoxy-1,4-benzoquinol hydroxylase, encoded by ubiF [b0662].
- 2-Octaprenyl-3-methyl-5-hydroxy-6-methoxy-1,4-benzoquinol + S-Adenosyl-L-methionine -> S-Adenosyl-L-homocysteine + H+ + Ubiquinol-8 in the cytosol. 3-Dimethylubiquinonol 3-methyltransferase (EC 2.1.1.64), encoded by ubiG [b2232].
- 2-Octaprenyl-3-methyl-6-methoxy- 1,4-benzoquinol + 2 ATP + 3 H2O + NAD+ -> 2-Octaprenyl-3-methyl-5-hydroxy-6-methoxy-1,4-benzoquinol + 2 ADP + 3 H+ + NADH + 2 Phosphate in the cytosol. 2-Octaprenyl-3-methyl-6-methoxy-1,4-benzoquinol hydroxylase (anaerobic), no gene assigned.
- 2-Octaprenyl-6-methoxyphenol + 2 ATP + 3 H2O + NAD+ -> 2-Octaprenyl-6-methoxy-1,4-benzoquinol + 2 ADP + 3 H+ + NADH + 2 Phosphate in the cytosol. 2-octaprenyl-6-methoxyphenol hydroxylase (anaerobic), no gene assigned.
- 2-Octaprenylphenol + 2 ATP + 3 H2O + NAD+ -> 2-Octaprenyl-6-hydroxyphenol + 2 ADP + 3 H+ + NADH + 2 Phosphate in the cytosol. 2-Octaprenylphenol hydroxylase (anaerobic), no gene assigned.
- Farnesyl diphosphate + 8 Isopentenyl diphosphate -> 8 Diphosphate + Undecaprenyl diphosphate in the cytosol. Undecaprenyl diphosphate synthase (EC 2.5.1.31), encoded by ispU [b0174].
- Isopentenyl diphosphate <-> Dimethylallyl diphosphate in the cytosol. Isopentenyl-diphosphate D-isomerase (EC 5.3.3.2), encoded by idi [b2889].
- 1-hydroxy-2-methyl-2-(E)-butenyl 4-diphosphate + H+ + NADH -> H2O + Isopentenyl diphosphate + NAD+ in the cytosol. 1-hydroxy-2-methyl-2-(E)-butenyl 4-diphosphate reductase (ipdp) (EC 1.17.1.2), encoded by ispH [b0029].
- 1-deoxy-D-xylulose 5-phosphate + NAD+ + O-Phospho-4-hydroxy-L-threonine -> CO2 + 2 H2O + H+ + NADH + Pyridoxine 5'-phosphate + Phosphate in the cytosol. Pyridoxine 5'-phosphate synthase, encoded by pdxA [b0052] and pdxJ [b2564].
- NAD+ + Pyridoxine 5'-phosphate -> H+ + NADH + Pyridoxal 5'-phosphate in the cytosol. Pyridoxine 5'-phosphate oxidase (anaerboic, no gene assigned.
- D-Alanine + Pyridoxal 5'-phosphate -> Pyridoxamine 5'-phosphate + Pyruvate in the cytosol. D-alanine transaminase, encoded by glyA [b2551] or ltaE [b0870].
- H2O + Pyridoxamine 5'-phosphate -> Phosphate + Pyridoxamine in the cytosol. Hypothetical enyme (EC 3.1.3.74), no gene assigned.
- ATP + Pyridoxamine -> ADP + H+ + Pyridoxamine 5'-phosphate in the cytosol. Pyridoxamine kinase (EC 2.7.1.35), encoded by pdxK [b2418].
- H2O + O2 + Pyridoxamine 5'-phosphate -> Hydrogen peroxide + Ammonium + Pyridoxal 5'-phosphate in the cytosol. Pyridoxamine 5'-phosphate oxidase (EC 1.4.3.5), encoded by pdxH [b1638].
- L-Alanine + Pyridoxal 5'-phosphate -> Pyridoxamine 5'-phosphate + Pyruvate in the cytosol. Alanine transaminase, encoded by ltaE [b0870] or glyA [b2551].
- H2O + Pyridoxal 5'-phosphate -> Phosphate + Pyridoxal in the cytosol. Pyridoxal 5-phosphate phosphatase (EC 3.1.3.74), encoded by cof [b0446] or yigL [b3826] or ybhA [b0766].
- ATP + Pyridoxal -> ADP + H+ + Pyridoxal 5'-phosphate in the cytosol. Pyridoxal kinase (EC 2.7.1.35), encoded by pdxY [b1636] or pdxK [b2418].
- O2 + Pyridoxine 5'-phosphate -> Hydrogen peroxide + Pyridoxal 5'-phosphate in the cytosol. Pyridoxine 5'-phosphate oxidase (EC 1.4.3.5), encoded by pdxH [b1638].
- H2O + Pyridoxine 5'-phosphate -> Phosphate + Pyridoxine in the cytosol. Pyridoxine 5-phosphate phosphatase (EC 3.1.3.74), encoded by ybhA [b0766].
- ATP + Pyridoxine -> ADP + H+ + Pyridoxine 5'-phosphate in the cytosol. Pyridoxine kinase (EC 2.7.1.35), encoded by pdxK [b2418].
- ATP + Dehydroglycine + 1-deoxy-D-xylulose 5-phosphate + H+ + IscS with bound sulfur + NADPH -> 4-Methyl-5-(2-phosphoethyl)-thiazole + AMP + CO2 + 2 H2O + IscS sulfur acceptor protein + NADP+ + Diphosphate in the cytosol. Thiazole phosphate synthesis, encoded by iscS [b2530] and thiF [b3992] and thiH [b3990] and thiI [b0423] and thiS [b4407].
- 2-Methyl-4-amino-5-hydroxymethylpyrimidine diphosphate + 4-Methyl-5-(2-phosphoethyl)-thiazole + H+ -> Diphosphate + Thiamin monophosphate in the cytosol. Thiamine-phosphate diphosphorylase (EC 2.5.1.3), encoded by thiE [b3993].
- ATP + Thiamin monophosphate -> ADP + Thiamine diphosphate in the cytosol. Thiamine-phosphate kinase (EC 2.7.4.16), encoded by thiL [b0417].
- H2O + Thiamine diphosphate -> H+ + Phosphate + Thiamin monophosphate in the cytosol. Thiamin pyrophosphatase (EC 3.6.1.-, 3.6.1.15), encoded by nudJ [b1134].
- ADP + H+ + Thiamine diphosphate -> Adenosine thiamine triphosphate + Phosphate in the cytosol. ThDP adenylyl transferase (EC 2.7.7), no gene assigned.
- L-Cysteine + IscS sulfur acceptor protein -> L-Alanine + IscS with bound sulfur in the cytosol. ISC Cysteine desulfuration, encoded by iscS [b2530].
- L-Alanine + Pimeloyl-[acyl-carrier protein] -> 8-Amino-7-oxononanoate + Acyl carrier protein + CO2 in the cytosol. 8-amino-7-oxononanoate synthase (EC 2.3.1.47), encoded by bioF [b0776].
- 8-Amino-7-oxononanoate + S-Adenosyl-L-methionine <-> S-Adenosyl-4-methylthio-2-oxobutanoate + 7,8-Diaminononanoate in the cytosol. Adenosylmethionine-8-amino-7-oxononanoate transaminase (EC 2.6.1.62), encoded by bioA [b0774].
- ATP + CO2 + 7,8-Diaminononanoate -> ADP + Dethiobiotin + 3 H+ + Phosphate in the cytosol. Dethiobiotin synthase (EC 6.3.3.3), encoded by bioD [b0778].
- [2Fe-2S] iron-sulfur cluster + S-Adenosyl-L-methionine + Dethiobiotin -> [2Fe-1S] desulfurated iron-sulfur cluster + Biotin + 5'-Deoxyadenosine + H+ + L-Methionine in the cytosol. Biotin synthase, encoded by bioB [b0775].
- [2Fe-1S] desulfurated iron-sulfur cluster + IscS with bound sulfur + IscU scaffold protein -> 4 H+ + IscS sulfur acceptor protein + IscU with bound [2Fe-2S] cluster in the cytosol. ISC [2Fe-2S] regeneration, encoded by iscS [b2530] and iscU [b2529].
- FADH2 + 2 Fe2+ + 2 IscS with bound sulfur + IscU with bound [2Fe-2S] cluster -> FAD + 6 H+ + 2 IscS sulfur acceptor protein + IscU with two bound [2Fe-2S] clusters in the cytosol. ISC [2Fe-2S] Synthesis II, encoded by cyaY [b3807] and iscS [b2530] and iscU [b2529].
- FADH2 + 2 H+ + IscU with two bound [2Fe-2S] clusters -> FAD + IscU with bound [4Fe-4S] cluster in the cytosol. ISC [4Fe-4S] Reduction, encoded by iscU [b2529].
- 4 H+ + IscU with bound [4Fe-4S] cluster -> [4Fe-4S] iron-sulfur cluster + IscU scaffold protein in the cytosol. ISC [4Fe-4S] Transfer, encoded by iscA [b2528] and iscU [b2529].
- 2 [4Fe-4S] iron-sulfur cluster + Hydrogen peroxide + 2 H+ -> 2 [3Fe-4S] damaged iron-sulfur cluster + 2 Iron (Fe3+) + 2 H2O in the cytosol. Iron-sulfur cluster damage (peroxide, spontaneous), spontaneous (no gene).
- [3Fe-4S] damaged iron-sulfur cluster + Fe2+ -> [4Fe-4S] iron-sulfur cluster in the cytosol. Iron-sulfur cluster repair, encoded by ytfE [b4209].
- 2 [4Fe-4S] iron-sulfur cluster + 2 H+ + 2 Nitric oxide -> 2 [3Fe-4S] damaged iron-sulfur cluster + 2 Iron (Fe3+) + H2O + Nitrous oxide in the cytosol. Iron-sulfur cluster damage (nitrous oxide, spontaneous), spontaneous (no gene).
- FADH2 + 2 Iron (Fe3+) -> FAD + 2 Fe2+ + 2 H+ in the cytosol. Fe(III) reduction, encoded by fre [b3844].
- Fe2+ + Protoporphyrin -> 2 H+ + Protoheme in the cytosol. Ferrochelatase (EC 4.99.1.1), encoded by hemH [b0475].
- FADH2 + 2 Fe2+ + 2 IscS with bound sulfur + IscU scaffold protein -> FAD + 6 H+ + 2 IscS sulfur acceptor protein + IscU with bound [2Fe-2S] cluster in the cytosol. ISC [2Fe-2S] Synthesis, encoded by cyaY [b3807] and iscS [b2530] and iscU [b2529].
- 4 H+ + IscU with bound [2Fe-2S] cluster -> [2Fe-2S] iron-sulfur cluster + IscU scaffold protein in the cytosol. ISC [2Fe-2S] Transfer, encoded by iscA [b2528] and iscU [b2529].
- ATP + FADH2 + 2 Fe2+ + H2O + SufBCD scaffold complex + 2 SufSE with bound sulfur -> ADP + FAD + 7 H+ + Phosphate + SufBCD with bound [2Fe-2S] cluster + 2 SufSE sulfur acceptor complex in the cytosol. SUF [2Fe-2S] Synthesis, encoded by cyaY [b3807] and sufB [b1683] and sufC [b1682] and sufD [b1681] and sufE [b1679] and sufS [b1680].
- ATP + FADH2 + 2 Fe2+ + H2O + SufBCD with bound [2Fe-2S] cluster + 2 SufSE with bound sulfur -> ADP + FAD + 7 H+ + Phosphate + SufBCD with two bound [2Fe-2S] clusters + 2 SufSE sulfur acceptor complex in the cytosol. SUF [2Fe-2S] Synthesis II, encoded by cyaY [b3807] and sufB [b1683] and sufC [b1682] and sufD [b1681] and sufE [b1679] and sufS [b1680].
- FADH2 + 2 H+ + SufBCD with two bound [2Fe-2S] clusters -> FAD + SufBCD with bound [4Fe-4S] cluster in the cytosol. SUF [4Fe-4S] Reduction, encoded by sufB [b1683] and sufC [b1682] and sufD [b1681].
- 4 H+ + SufBCD with bound [4Fe-4S] cluster -> [4Fe-4S] iron-sulfur cluster + SufBCD scaffold complex in the cytosol. SUF [4Fe-4S] Transfer, encoded by sufA [b1684] and sufB [b1683] and sufC [b1682] and sufD [b1681].
- [4Fe-4S] iron-sulfur cluster + 2 S-Adenosyl-L-methionine + H+ + NAD+ + Octanoate (protein bound) -> [2Fe-2S] iron-sulfur cluster + 2 5'-Deoxyadenosine + 2 Fe2+ + Lipoate (protein bound) + 2 L-Methionine + NADH in the cytosol. Lipoate synthase, encoded by lipA [b0628].
- 5'-Deoxyadenosine + H2O -> 5'-deoxyribose + Adenine in the cytosol. 5'-deoxyadenosine nuclosidase, encoded by mtn [b0159].
- Fe2+ + Sirohydrochlorin -> 3 H+ + Siroheme in the cytosol. Sirohydrochlorin ferrochelatase (EC 4.99.1.4), encoded by cysG [b3368].
- [2Fe-1S] desulfurated iron-sulfur cluster + ATP + H2O + SufBCD scaffold complex + SufSE with bound sulfur -> ADP + 5 H+ + Phosphate + SufBCD with bound [2Fe-2S] cluster + SufSE sulfur acceptor complex in the cytosol. SUF [2Fe-2S] regeneration, encoded by sufB [b1683] and sufC [b1682] and sufD [b1681] and sufE [b1679] and sufS [b1680].
- 4 H+ + SufBCD with bound [2Fe-2S] cluster -> [2Fe-2S] iron-sulfur cluster + SufBCD scaffold complex in the cytosol. SUF [2Fe-2S] Transfer, encoded by sufA [b1684] and sufB [b1683] and sufC [b1682] and sufD [b1681].
- L-Cysteine + SufSE sulfur acceptor complex -> L-Alanine + SufSE with bound sulfur in the cytosol. SUF Cysteine desulfuration, encoded by sufE [b1679] and sufS [b1680].
- IscS with bound sulfur + MoaD Protein with bound AMP + NADH -> AMP + IscS sulfur acceptor protein + MoaD Protein with thiocarboxylate + NAD+ in the cytosol. MoaD sulfuration (nadh, assumed), encoded by iscS [b2530] and moaD [b0784].
- Cyclic pyranopterin monophosphate + Copper + 2 MoaD Protein with thiocarboxylate -> 5 H+ + 2 MoaD Protein with carboxylate + Molybdopterin in the cytosol. Molybdopterin synthase, encoded by moaD [b0784] and moaE [b0785].
- ATP + H+ + MoaD Protein with carboxylate -> MoaD Protein with bound AMP + Diphosphate in the cytosol. Molybdopterin synthase sulfurylase, encoded by moeB [b0826].
- ATP + H+ + Molybdopterin -> Adenylated molybdopterin + Diphosphate in the cytosol. Molybdopterin adenylyltransferase (EC 2.7.7.75), encoded by mog [b0009].
- Molybdenum cofactor + Adenylated molybdopterin -> AMP + Bis-molybdenum cofactor + Copper in the cytosol. Bis-molybdenum cofactor synthase, encoded by moeA [b0827].
- Bis-molybdenum cofactor + GTP + H+ -> Bis-molybdopterin mono-guanine dinucleotide + Diphosphate in the cytosol. Bis-molybdopterin guanine dinucleotide synthase (single GDP), encoded by mobA [b3857] or (mobA [b3857] and mobB [b3856]).
- Bis-molybdopterin mono-guanine dinucleotide + GTP + H+ -> Bis-molybdopterin guanine dinucleotide + Diphosphate in the cytosol. Bis-molybdopterin guanine dinucleotide synthase, encoded by mobA [b3857] or (mobA [b3857] and mobB [b3856]).
- Adenylated molybdopterin + Tungsten binding cofactor -> AMP + Tungsten bispterin cofactor + Copper in the cytosol. Tungsten bispterin cofactor synthase, encoded by moeA [b0827].
- Tungsten bispterin cofactor + GTP + H+ -> Tungsten bispterin cofactor mono-guanine dinucleotide + Diphosphate in the cytosol. Tungsten bispterin guanine dinucleotide synthase (single GDP), encoded by mobA [b3857] or (mobA [b3857] and mobB [b3856]).
- Tungsten bispterin cofactor mono-guanine dinucleotide + GTP + H+ -> Tungsten bispterin cofactor guanine dinucleotide + Diphosphate in the cytosol. Tungsten bispterin guanine dinucleotide synthase, encoded by mobA [b3857] or (mobA [b3857] and mobB [b3856]).
- 2 H+ + Molybdate + Adenylated molybdopterin -> AMP + Copper + H2O + Molybdenum cofactor in the cytosol. Molybdenum cofactor synthase, encoded by moeA [b0827].
- CTP + H+ + Molybdenum cofactor -> Molybdopterin cytosine dinucleotide + Diphosphate in the cytosol. Molybdopterin cytidine dinucleotide synthase, encoded by mocA [b2877].
- GTP + H+ + Molybdenum cofactor -> Molybdopterin guanine dinucleotide + Diphosphate in the cytosol. Molybdopterin guanine dinucleotide synthase, encoded by mobA [b3857] or (mobA [b3857] and mobB [b3856]).
- 2 H+ + Adenylated molybdopterin + Tungstate -> AMP + Copper + H2O + Tungsten binding cofactor in the cytosol. Tungsten pterin cofactor synthase, encoded by moeA [b0827].
- ATP + L-Cysteine + L-Glutamate -> ADP + Gamma-L-Glutamyl-L-cysteine + H+ + Phosphate in the cytosol. Gamma-glutamylcysteine synthetase (EC 6.3.2.2), encoded by gshA [b2688].
- ATP + Gamma-L-Glutamyl-L-cysteine + Glycine -> ADP + Reduced glutathione + H+ + Phosphate in the cytosol. Glutathione synthetase (EC 6.3.2.3), encoded by gshB [b2947].
- Formaldehyde + Reduced glutathione <-> Hydroxymethylglutathione in the cytosol. Formaldehyde glutathione ligase (spontaneous) (EC 4.4.1.22), spontaneous (no gene).
- Hydroxymethylglutathione + NAD+ <-> S-Formylglutathione + H+ + NADH in the cytosol. Formaldehyde dehydrogenase (EC 1.1.1.284), encoded by frmA [b0356].
- S-Formylglutathione + H2O -> Formate + Reduced glutathione + H+ in the cytosol. S-Formylglutathione hydralase (EC 3.1.2.12), encoded by yeiG [b2154] or frmB [b0355].
- Oxidized glutathione + H+ + NADPH <-> 2 Reduced glutathione + NADP+ in the cytosol. Glutathione oxidoreductase (EC 1.8.1.7), encoded by gor [b3500].
- ATP + L-Glutamate + TRNA (Glu) -> AMP + L-Glutamyl-tRNA(Glu) + Diphosphate in the cytosol. Glutamyl-tRNA synthetase (EC 6.1.1.17, 6.1.1.24), encoded by gltX [b2400].
- L-Glutamyl-tRNA(Glu) + H+ + NADPH -> L-Glutamate 1-semialdehyde + NADP+ + TRNA (Glu) in the cytosol. Glutamyl-tRNA reductase (EC 1.2.1.70), encoded by hemA [b1210].
- L-Glutamate 1-semialdehyde <-> 5-Amino-4-oxopentanoate in the cytosol. Glutamate-1-semialdehyde aminotransferase (EC 5.4.3.8), encoded by hemL [b0154].
- 2 5-Amino-4-oxopentanoate -> 2 H2O + H+ + Porphobilinogen in the cytosol. Porphobilinogen synthase (EC 4.2.1.24), encoded by hemB [b0369].
- H2O + 4 Porphobilinogen -> Hydroxymethylbilane + 4 Ammonium in the cytosol. Hydroxymethylbilane synthase (EC 2.5.1.61, 4.3.1.8), encoded by hemC [b3805].
- Hydroxymethylbilane -> H2O + Uroporphyrinogen III in the cytosol. Uroporphyrinogen-III synthase (EC 4.2.1.75), encoded by hemD [b3804].
- 2 S-Adenosyl-L-methionine + Uroporphyrinogen III -> 2 S-Adenosyl-L-homocysteine + Dihydrosirohydrochlorin + H+ in the cytosol. Uroporphyrinogen methyltransferase (EC 2.1.1.107), encoded by hemX [b3803] or cysG [b3368].
- Dihydrosirohydrochlorin + NAD+ -> H+ + NADH + Sirohydrochlorin in the cytosol. Sirohydrochlorin dehydrogenase (NAD) (EC 1.3.1.76), encoded by cysG [b3368].

Subsystem: Cofactor and Prosthetic Group Biosynthesis